One subsystem of AGORA2 Cutibacterium acnes HL045PA1, a genome-scale metabolic model of Cutibacterium acnes HL045PA1, version 2.01: 31 reactions and 25 genes.

reaction | equation | compartment | EC | gene rule | PMID
3-methylbutanoyl-CoA:enzyme N6-(dihydrolipoyl)lysine | dihydrolipoamide + Isovaleryl-CoA <=> S-(2-Methylbutanoyl)-dihydrolipoamide + CoA | cytosol | 2.3.1.168 | HMPREF9566_RS04280 or HMPREF9566_RS10850 | -
(S)-2-methylbutanoyl-CoA:enzyme N6-(dihydrolipoyl)lysine S-(2-methylbutanoyl)transferase | 2-methylbutanoyl-CoA(4-) + dihydrolipoamide <=> S-(2-Methylbutanoyl)-dihydrolipoamide + CoA | cytosol | 2.3.1.168 | HMPREF9566_RS10850 or HMPREF9566_RS04280 | -
acyl-CoA dehydrogenase (Isobutiryl-CoA) | 2 isobutyryl-CoA(4-) + O2 => 2 2-Methylprop-2-enoyl-CoA + 2 H2O | cytosol | 1.3.8.1 | HMPREF9566_RS10210 | -
(2S)-alpha-Leucine 2,3-aminomutase | L-leucine <=> (3R)-beta-Leucine | cytosol | - | HMPREF9566_RS03330 or HMPREF9566_RS06295 or WP_002520436.1 or WP_002520105.1 | -
2-methylpropanoyl-coa[c]:enzyme N6-(dihydrolipoyl)lysine | dihydrolipoamide + isobutyryl-CoA(4-) <=> S-(2-Methylpropanoyl)-dihydrolipoamide + CoA | cytosol | 2.3.1.168 | HMPREF9566_RS10850 or HMPREF9566_RS04280 | -
Isoleucine Transaminase | 2-Oxoglutarate + L-isoleucine <=> 3-methyl-2-oxopentanoate + L-glutamate | cytosol | 2.6.1.42 | 765068.3.2219_18.peg | -
2-oxoisovalerate dehydrogenase (acylating; 3-methyl-2-oxopentanoate) | 3-methyl-2-oxopentanoate + CoA + NAD+ => 2-methylbutanoyl-CoA(4-) + CO2 + NADH | cytosol | 1.2.1.25 | - | -
(S)-2-methylbutanoyl-CoA:oxygen 2,3-oxidoreductase | 2 2-methylbutanoyl-CoA(4-) + O2 => 2 2-methylcrotonoyl-CoA(4-) + 2 H2O | cytosol | 1.3.8.1 | HMPREF9566_RS10210 | -
Leucine Transaminase | 2-Oxoglutarate + L-leucine <=> 4-methyl-2-oxopentanoate + L-glutamate | cytosol | 2.6.1.42, 2.6.1.6, 2.6.1.67 | 765068.3.2219_18.peg | -
Valine Transaminase | 2-Oxoglutarate + L-valine <=> 3-methyl-2-oxobutanoate + L-glutamate | cytosol | 2.6.1.42, 2.6.1.6 | 765068.3.2219_18.peg | -
3-methyl-2-oxobutanoate synthase | 3-Carboxy-3-hydroxy-4-methylpentanoate + CoA + H+ <=> 3-methyl-2-oxobutanoate + Acetyl-CoA + H2O | cytosol | 2.3.3.13, 4.1.3.12 | 765068.3.1800.peg | -
(2R,3S)-3-methylmalate:NAD+ oxidoreductase | D-erythro-3-Methylmalate + NAD+ => 2-Oxobutanoate + CO2 + NADH | cytosol | - | 765068.3.2221.peg | -
(S)-2-Aceto-2-hydroxybutanoate pyruvate-lyase (carboxylating) | 2-Oxobutanoate + Hydroxy ethyl Thiamin diphosphate <=> (S)-2-Aceto-2-hydroxybutanoate + Thiamine diphosphate | cytosol | 2.2.1.6 | 765068.3.2224_7.peg or 765068.3.2225_6.peg | -
(S)-2-Aceto-2-hydroxybutanoate isomerase | (S)-2-Aceto-2-hydroxybutanoate <=> (R)-3-Hydroxy-3-methyl-2-oxopentanoate | cytosol | 1.1.1.86, 5.4.99.3 | (WP_002516503.1 or HMPREF9566_RS01160) or (HMPREF9566_RS01160 or WP_002516503.1) | -
(R)-2,3-Dihydroxy-3-methylpentanoate:NADP+ oxidoreductase | (R)-2,3-Dihydroxy-3-methylpentanoate + NADP+ <=> (R)-3-Hydroxy-3-methyl-2-oxopentanoate + H+ + NADPH | cytosol | 1.1.1.86 | (WP_002516503.1 or HMPREF9566_RS01160) or (WP_002516503.1 or HMPREF9566_RS01160) | -
ketol-acid reductoisomerase (2-Acetolactate) | (S)-2-Aceto-2-hydroxybutanoate + H+ + NADPH <=> (R)-2,3-Dihydroxy-3-methylpentanoate + NADP+ | cytosol | 1.1.1.86 | 765068.3.2223.peg | -
pyruvatethiamin diphosphate acetaldehydetransferase | H+ + Pyruvate + Thiamine diphosphate => CO2 + Hydroxy ethyl Thiamin diphosphate | cytosol | 2.2.1.6 | (HMPREF9566_RS01150 and unknown gene) or HMPREF9566_RS02910 or (HMPREF9566_RS10855 and HMPREF9566_RS10860) | -
2-Acetolactate pyruvate-lyase (carboxylating) | (S)-2-Acetolactate + Thiamine diphosphate <=> Hydroxy ethyl Thiamin diphosphate + Pyruvate | cytosol | 2.2.1.6 | 765068.3.2224_7.peg or 765068.3.2225_6.peg | -
Lipoamide synthase | S-Acetyldihydrolipoamide + Thiamine diphosphate => Hydroxy ethyl Thiamin diphosphate + lipoamide | cytosol | 1.2.4.1 | HMPREF9566_RS02910 or (HMPREF9566_RS10855 and HMPREF9566_RS10860) | -
3-isopropylmalate dehydrogenase (EC 1.1.1.85) | 3-Carboxy-2-hydroxy-4-methylpentanoate + NAD+ <=> 3-Carboxy-4-methyl-2-oxopentanoate + H+ + NADH | cytosol | 1.1.1.85 | 765068.3.2221.peg | -
2-Oxo-4-methyl-3-carboxypentanoate decarboxylation | 3-Carboxy-4-methyl-2-oxopentanoate + H+ => 4-methyl-2-oxopentanoate + CO2 | cytosol | 1.1.1.85 | - | -
3-isopropylmalate dehydratase | 3-Carboxy-2-hydroxy-4-methylpentanoate <=> 2-Isopropylmaleate + H2O | cytosol | 4.2.1.33 | 765068.3.2212_16.peg or 765068.3.2213_15.peg or 765068.3.2214_15.peg | -
2-isopropylmalate hydratase | 2-Isopropylmaleate + H2O <=> 3-Carboxy-3-hydroxy-4-methylpentanoate | cytosol | 4.2.1.33 | 765068.3.2212_16.peg or 765068.3.2213_15.peg or 765068.3.2214_15.peg | -
ketol-acid reductoisomerase (2,3-dihydroxy-3-methylbutanoate) | (R)-2,3-Dihydroxy-3-methylbutanoate + NADP+ <=> (S)-2-Acetolactate + H+ + NADPH | cytosol | 1.1.1.86 | 765068.3.2223.peg | -
(S)-2-Acetolactate isomerase | (S)-2-Acetolactate <=> 2-Oxo-3-hydroxyisovalerate | cytosol | 5.4.99.3, 1.1.1.86 | 765068.3.2223.peg | -
ketol-acid reductoisomerase (2,3-dihydroxy-3-methylbutanoate) | (R)-2,3-Dihydroxy-3-methylbutanoate + NADP+ <=> 2-Oxo-3-hydroxyisovalerate + H+ + NADPH | cytosol | 1.1.1.86 | 765068.3.2223.peg | -
Methylmalonyl Coenzyme A Decarboxylase | H+ + (S)-methylmalonyl-CoA(5-) => CO2 + Propanoyl-CoA | cytosol | 4.1.1.9 | - | -
(2R,3S)-2-methylmalyl-CoA hydro-lyase (2-methylfumaryl-CoA-forming) | L-erythro-3-Methylmalyl-CoA <=> H2O + H+ + Mesaconyl-CoA | cytosol | - | WP_002515985.1 | -
methylmalonate-semialdehyde dehydrogenase | 2-methyl-3-oxopropanoate + CoA + NAD+ => CO2 + NADH + Propanoyl-CoA | cytosol | 1.2.1.27 | HMPREF9566_RS07275 | -
methylmalonate-semialdehyde dehydrogenase (propanol) | CoA + NAD+ + Propanal => H+ + NADH + Propanoyl-CoA | cytosol | 1.2.1.27 | HMPREF9566_RS00355 | -
methylmalonate-semialdehyde dehydrogenase (malonic semialdehyde) | CoA + 3-oxopropanoate + NAD+ => Acetyl-CoA + CO2 + NADH | cytosol | 1.2.1.27 | HMPREF9566_RS07275 | -

Genes: WP_002516503.1, HMPREF9566_RS01160, HMPREF9566_RS10850, HMPREF9566_RS04280, 765068.3.1800.peg, 765068.3.2224_7.peg, 765068.3.2225_6.peg, HMPREF9566_RS01150, HMPREF9566_RS02910, HMPREF9566_RS10855, HMPREF9566_RS10860, HMPREF9566_RS10210, 765068.3.2223.peg, HMPREF9566_RS03330, HMPREF9566_RS06295, WP_002520436.1, WP_002520105.1, 765068.3.2219_18.peg, 765068.3.2221.peg, 765068.3.2212_16.peg, 765068.3.2213_15.peg, 765068.3.2214_15.peg, WP_002515985.1, HMPREF9566_RS07275, HMPREF9566_RS00355

Subsystem: Valine, leucine, and isoleucine metabolism